Tryptophan metabolism in an organism or community that the file does not name
Subsystem of tarmodelcandida (hongzhonglu/AlphaGEM), a genome-scale metabolic model of an organism or community that the file does not name. It holds 17 reactions and 12 genes.

1. aldehyde dehydrogenase (indole-3-acetaldehyde, NADP), EC 1.2.1.5
   H2O + indol-3-ylacetaldehyde + NADP(+) -> 2 H+ + indole-3-acetate + NADPH  (mitochondrion)
   Genes: A0A1D8PGT5
   Evidence: PMID 9675847

2. indole-3-pyruvate decarboxylase, EC 4.1.1.-, 4.1.1.1, 4.1.1.43, 4.1.1.74
   H+ + indole-3-pyruvate -> CO2 + indol-3-ylacetaldehyde  (cytosol)
   Genes: P83779
   Evidence: PMID 12902239

3. Indole-3-acetaldehyde:NAD+ oxidoreductase, EC 1.2.1.3
   H2O + indol-3-ylacetaldehyde + NAD -> 2 H+ + indole-3-acetate + NADH  (cytosol)
   Genes: A0A1D8PC76
   Note: added after new annotation (PR #142)

4. L-tryptophan:oxygen 2,3-oxidoreductase (decyclizing), EC 1.13.11.52
   L-tryptophan + oxygen -> N-formyl-L-kynurenine  (cytosol)
   Genes: A0A1D8PN08
   Evidence: PMID 12062417

5. N-formyl-L-kynurenine amidohydrolase, EC 3.5.1.9
   H2O + N-formyl-L-kynurenine -> formate + H+ + L-kynurenine  (cytosol)
   Genes: Q59ZV4
   Evidence: PMID 18205391

6. kynureninase, EC 3.7.1.3
   H2O + L-kynurenine -> anthranilate + H+ + L-alanine  (cytosol)
   Genes: Q59QC4
   Evidence: PMID 12062417

7. kynurenine aminotransferase, EC 2.6.1.7
   L-kynurenine + pyruvate <-> H2O + L-alanine + kynurenic acid  (cytosol)
   Genes: A0A1D8PGM8
   Evidence: PMID 18205391
   Note: MetaNetX ID curated (PR #220) | alternative MetaNetX ID MNXR99596 (PR #220) | model.S(610,847) curated (PR #222)

8. spontaneous kynurenic acid to quinaldic acid
   2 H+ + NADPH + kynurenic acid -> H2O + NADP(+) + quinaldic acid  (cytosol)
   Evidence: PMID 18205391
   Note: MetaNetX ID curated (PR #220) | KEGG ID curated (PR #220) | model.S(951,848) curated (PR #222) | model.S(955,848) curated (PR #222) | model.S(610,848) curated (PR #222) | model.S(601,848) curated (PR #222)

9. kynurenine 3-monooxygenase, EC 1.14.13.9
   H+ + L-kynurenine + NADPH + oxygen -> 3-hydroxy-L-kynurenine + H2O + NADP(+)  (cytosol)
   Genes: Q5A7M3
   Evidence: PMID 12062417

10. 3-hydroxy-L-kynurenine hydrolase, EC 3.7.1.3
   3-hydroxy-L-kynurenine + H2O -> 3-hydroxyanthranilate + H+ + L-alanine  (cytosol)
   Genes: Q59QC4
   Note: model.S(601,40) curated (PR #222)

11. 3-hydroxyanthranilate 3,4-dioxygenase, EC 1.13.11.6
   3-hydroxyanthranilate + oxygen -> 2-amino-3-carboxymuconate-6-semialdehyde  (cytosol)
   Genes: Q59K86
   Evidence: PMID 9539135
   Note: KEGG ID curated (PR #220) | model.S(601,42) curated (PR #222)

12. spontaneous 2-amino-3-carboxymuconate-6-semialdehyde to quinolinate
   2-amino-3-carboxymuconate-6-semialdehyde -> H+ + H2O + quinolinate  (cytosol)
   Evidence: PMID 18205391
   Note: model.S(601,849) curated (PR #222)

13. L-tyrosine N-formyltransferase
   10-formyl-THF + L-tyrosine -> H+ + N-formyl-L-tyrosine + THF  (cytosol)
   Genes: A0A1D8PSU4
   Evidence: PMID 8706696

14. N-formyltyrosine oxidase, EC 1.14.14.-
   H+ + 2 N-formyl-L-tyrosine + NADPH -> N,N'-diformyldityrosine + NADP(+)  (cytosol)
   Genes: Q5A6K0 and A0A1D8PSU4
   Evidence: PMID 8706696
   Note: MetaNetX ID curated (PR #220)

15. phytoceramidase, EC 1.14.14.-
   cerotic acid + phytosphingosine -> ceramide-2 (C26) + H2O  (er)
   Genes: Q5A6K0
   Note: MetaNetX ID curated (PR #220) | alternative MetaNetX ID MNXR110323 (PR #220) | model.S(611,709) curated (PR #222)

16. Indole-3-acetamide amidohydrolase, EC 3.5.1.4
   H2O + (Indol-3-yl)acetamide -> ammonium + indole-3-acetate  (cytosol)
   Genes: A0A1D8PPY3
   Note: added after new annotation (PR #142) | rxnDirection curated (PR #227)

17. 5-Hydroxyindoleacetaldehyde:NAD+ oxidoreductase, EC 1.2.1.3
   H2O + NAD + 5-Hydroxyindoleacetaldehyde <-> 2 H+ + NADH + 5-Hydroxyindoleacetate  (cytosol)
   Genes: A0A1D8PC76
   Note: added after new annotation (PR #142) | model.S(601,3662) curated (PR #222)